# Biosynthesis of secondary metabolites - Corynebacterium pseudotuberculosis 31 (part 1 of 2)
KEGG pathway cop01110
Organism: Corynebacterium pseudotuberculosis 31 (Prokaryotes > Bacteria > Actinomycetota > Corynebacterium)
Genes are placed on KEGG's reference pathway by orthology. The organism may not use every step.
Class: Pathway map

Valine/isoleucine biosynthesis, pyruvate => valine / 2-oxobutanoate => isoleucine (module M00019, complete in this genome):
Step 1: Pyruvate <=> (S)-2-Acetolactate. (S)-2-Acetolactate + CO2 <=> 2 Pyruvate (R00226, EC 2.2.1.6). Catalysed by acetolactate synthase I/II/III large subunit: CP31_04840; acetolactate synthase I/III small subunit: ilvN (CP31_04845).
Step 2: (S)-2-Acetolactate <=> 3-Hydroxy-3-methyl-2-oxobutanoic acid (R05071, EC 1.1.1.86). Catalysed by ketol-acid reductoisomerase: ilvC (CP31_04850).
Step 3: 3-Hydroxy-3-methyl-2-oxobutanoic acid <=> (R)-2,3-Dihydroxy-3-methylbutanoate. (R)-2,3-Dihydroxy-3-methylbutanoate + NADP+ <=> 3-Hydroxy-3-methyl-2-oxobutanoic acid + NADPH + H+ (R04440, EC 1.1.1.86). Catalysed by ketol-acid reductoisomerase: ilvC.
* Alternative to steps 2-3: (S)-2-Acetolactate => (R)-2,3-Dihydroxy-3-methylbutanoate. (R)-2,3-Dihydroxy-3-methylbutanoate + NADP+ <=> (S)-2-Acetolactate + NADPH + H+ (R04439, EC 1.1.1.86). Catalysed by ketol-acid reductoisomerase: ilvC.
Step 4: (R)-2,3-Dihydroxy-3-methylbutanoate <=> 3-Methyl-2-oxobutanoic acid. (R)-2,3-Dihydroxy-3-methylbutanoate <=> 3-Methyl-2-oxobutanoic acid + H2O (R04441, EC 4.2.1.9). Catalysed by dihydroxy-acid dehydratase: ilvD (CP31_04825).
Step 5: 3-Methyl-2-oxobutanoic acid <=> L-Valine. L-Valine + 2-Oxoglutarate <=> 3-Methyl-2-oxobutanoic acid + L-Glutamate (R01214, EC 2.6.1.42). Catalysed by branched-chain amino acid aminotransferase: CP31_07615.
Step 6: New starting compound: 2-Oxobutanoate <=> (S)-2-Aceto-2-hydroxybutanoate. Pyruvate + 2-Oxobutanoate <=> (S)-2-Aceto-2-hydroxybutanoate + CO2 (R08648, EC 2.2.1.6). Catalysed by acetolactate synthase I/II/III large subunit: CP31_04840; acetolactate synthase I/III small subunit: ilvN.
Step 7: (S)-2-Aceto-2-hydroxybutanoate <=> (R)-3-Hydroxy-3-methyl-2-oxopentanoate (R05069, EC 1.1.1.86). Catalysed by ketol-acid reductoisomerase: ilvC.
Step 8: (R)-3-Hydroxy-3-methyl-2-oxopentanoate <=> (R)-2,3-Dihydroxy-3-methylpentanoate. (R)-2,3-Dihydroxy-3-methylpentanoate + NADP+ <=> (R)-3-Hydroxy-3-methyl-2-oxopentanoate + NADPH + H+ (R05068, EC 1.1.1.86). Catalysed by ketol-acid reductoisomerase: ilvC.
Step 9: (R)-2,3-Dihydroxy-3-methylpentanoate <=> (S)-3-Methyl-2-oxopentanoic acid. (R)-2,3-Dihydroxy-3-methylpentanoate <=> (S)-3-Methyl-2-oxopentanoic acid + H2O (R05070, EC 4.2.1.9). Catalysed by dihydroxy-acid dehydratase: ilvD.
Step 10: (S)-3-Methyl-2-oxopentanoic acid <=> L-Isoleucine. L-Isoleucine + 2-Oxoglutarate <=> (S)-3-Methyl-2-oxopentanoic acid + L-Glutamate (R02199, EC 2.6.1.42). Catalysed by branched-chain amino acid aminotransferase: CP31_07615.

Histidine biosynthesis, PRPP => histidine (module M00026, complete in this genome):
Step 1: 5-Phospho-alpha-D-ribose 1-diphosphate <=> 1-(5-Phospho-D-ribosyl)-ATP. 1-(5-Phospho-D-ribosyl)-ATP + Diphosphate <=> ATP + 5-Phospho-alpha-D-ribose 1-diphosphate (R01071, EC 2.4.2.17). Catalysed by ATP phosphoribosyltransferase: CP31_05650.
Step 2: 1-(5-Phospho-D-ribosyl)-ATP <=> Phosphoribosyl-AMP. 1-(5-Phospho-D-ribosyl)-ATP + H2O <=> Phosphoribosyl-AMP + Diphosphate (R04035, EC 3.6.1.31). Catalysed by phosphoribosyl-ATP pyrophosphohydrolase: CP31_05655.
Step 3: Phosphoribosyl-AMP <=> 5-(5-Phospho-D-ribosylaminoformimino)-1-(5-phosphoribosyl)-imidazole-4-carboxamide. Phosphoribosyl-AMP + H2O <=> 5-(5-Phospho-D-ribosylaminoformimino)-1-(5-phosphoribosyl)-imidazole-4-carboxamide (R04037, EC 3.5.4.19). Catalysed by phosphoribosyl-AMP cyclohydrolase: hisI (CP31_07220).
Step 4: 5-(5-Phospho-D-ribosylaminoformimino)-1-(5-phosphoribosyl)-imidazole-4-carboxamide <=> N-(5'-Phospho-D-1'-ribulosylformimino)-5-amino-1-(5''-phospho-D-ribosyl)-4-imidazolecarboxamide (R04640, EC 5.3.1.16). Catalysed by phosphoribosyl isomerase A: priA (CP31_07235).
Step 5: N-(5'-Phospho-D-1'-ribulosylformimino)-5-amino-1-(5''-phospho-D-ribosyl)-4-imidazolecarboxamide <=> D-erythro-1-(Imidazol-4-yl)glycerol 3-phosphate. N-(5'-Phospho-D-1'-ribulosylformimino)-5-amino-1-(5''-phospho-D-ribosyl)-4-imidazolecarboxamide + L-Glutamine <=> D-erythro-1-(Imidazol-4-yl)glycerol 3-phosphate + 1-(5'-Phosphoribosyl)-5-amino-4-imidazolecarboxamide + L-Glutamate (R04558, EC 4.3.2.10). Catalysed by imidazole glycerol-phosphate synthase subunit HisF: hisF (CP31_07225); imidazole glycerol-phosphate synthase subunit HisH: hisH (CP31_07240).
Step 6: D-erythro-1-(Imidazol-4-yl)glycerol 3-phosphate <=> 3-(Imidazol-4-yl)-2-oxopropyl phosphate. D-erythro-1-(Imidazol-4-yl)glycerol 3-phosphate <=> 3-(Imidazol-4-yl)-2-oxopropyl phosphate + H2O (R03457, EC 4.2.1.19). Catalysed by imidazoleglycerol-phosphate dehydratase: hisB (CP31_07255).
Step 7: 3-(Imidazol-4-yl)-2-oxopropyl phosphate <=> L-Histidinol phosphate. L-Histidinol phosphate + 2-Oxoglutarate <=> 3-(Imidazol-4-yl)-2-oxopropyl phosphate + L-Glutamate (R03243, EC 2.6.1.9). Catalysed by histidinol-phosphate aminotransferase: hisC (CP31_00700), CP31_07260, CP31_07840.
Step 8: L-Histidinol phosphate <=> L-Histidinol. L-Histidinol phosphate + H2O <=> L-Histidinol + Orthophosphate (R03013, EC 3.1.3.15). Catalysed by histidinol-phosphatase: hisN (CP31_03225).
Step 9: L-Histidinol <=> L-Histidinal. L-Histidinol + NAD+ <=> L-Histidinal + NADH + H+ (R03012, EC 1.1.1.23). Catalysed by histidinol dehydrogenase: hisD (CP31_07265).
Step 10: L-Histidinal <=> L-Histidine. L-Histidinal + H2O + NAD+ <=> L-Histidine + NADH + H+ (R01163, EC 1.1.1.23). Catalysed by histidinol dehydrogenase: hisD.

C5 isoprenoid biosynthesis, non-mevalonate pathway (module M00096, complete in this genome):
Step 1: D-Glyceraldehyde 3-phosphate + Pyruvate <=> 1-Deoxy-D-xylulose 5-phosphate. Pyruvate + D-Glyceraldehyde 3-phosphate <=> 1-Deoxy-D-xylulose 5-phosphate + CO2 (R05636, EC 2.2.1.7). Catalysed by 1-deoxy-D-xylulose-5-phosphate synthase: dxs (CP31_06450).
Step 2: 1-Deoxy-D-xylulose 5-phosphate <=> 2-C-Methyl-D-erythritol 4-phosphate. 2-C-Methyl-D-erythritol 4-phosphate + NADP+ <=> 1-Deoxy-D-xylulose 5-phosphate + NADPH + H+ (R05688, EC 1.1.1.267). Catalysed by 1-deoxy-D-xylulose-5-phosphate reductoisomerase: CP31_06965.
Step 3: 2-C-Methyl-D-erythritol 4-phosphate <=> 4-(Cytidine 5'-diphospho)-2-C-methyl-D-erythritol. 2-C-Methyl-D-erythritol 4-phosphate + CTP <=> 4-(Cytidine 5'-diphospho)-2-C-methyl-D-erythritol + Diphosphate (R05633, EC 2.7.7.60). Catalysed by 2-C-methyl-D-erythritol 4-phosphate cytidylyltransferase: CP31_09340.
Step 4: 4-(Cytidine 5'-diphospho)-2-C-methyl-D-erythritol <=> 2-Phospho-4-(cytidine 5'-diphospho)-2-C-methyl-D-erythritol. 4-(Cytidine 5'-diphospho)-2-C-methyl-D-erythritol + ATP <=> 2-Phospho-4-(cytidine 5'-diphospho)-2-C-methyl-D-erythritol + ADP (R05634, EC 2.7.1.148). Catalysed by 4-diphosphocytidyl-2-C-methyl-D-erythritol kinase: CP31_03800.
Step 5: 2-Phospho-4-(cytidine 5'-diphospho)-2-C-methyl-D-erythritol <=> 2-C-Methyl-D-erythritol 2,4-cyclodiphosphate. 2-Phospho-4-(cytidine 5'-diphospho)-2-C-methyl-D-erythritol <=> 2-C-Methyl-D-erythritol 2,4-cyclodiphosphate + CMP (R05637, EC 4.6.1.12). Catalysed by 2-C-methyl-D-erythritol 2,4-cyclodiphosphate synthase: CP31_09335.
Step 6: 2-C-Methyl-D-erythritol 2,4-cyclodiphosphate <=> 1-Hydroxy-2-methyl-2-butenyl 4-diphosphate. 2-C-Methyl-D-erythritol 2,4-cyclodiphosphate + 2 Reduced ferredoxin <=> 1-Hydroxy-2-methyl-2-butenyl 4-diphosphate + H2O + 2 Oxidized ferredoxin (R08689, EC 1.17.7.1). Catalysed by (E)-4-hydroxy-3-methylbut-2-enyl-diphosphate synthase: ispG (CP31_06955). Alternatively: 1-Hydroxy-2-methyl-2-butenyl 4-diphosphate + H2O + Oxidized flavodoxin <=> 2-C-Methyl-D-erythritol 2,4-cyclodiphosphate + Reduced flavodoxin (R10859, EC 1.17.7.3). Catalysed by (E)-4-hydroxy-3-methylbut-2-enyl-diphosphate synthase: ispG.
Step 7: 1-Hydroxy-2-methyl-2-butenyl 4-diphosphate <=> Isopentenyl diphosphate. 1-Hydroxy-2-methyl-2-butenyl 4-diphosphate + 2 Reduced ferredoxin + 2 H+ <=> Isopentenyl diphosphate + 2 Oxidized ferredoxin + H2O (R05884, EC 1.17.7.4). Catalysed by 4-hydroxy-3-methylbut-2-en-1-yl diphosphate reductase: CP31_04095.
Step 8: Isopentenyl diphosphate <=> Dimethylallyl diphosphate (R01123, EC 5.3.3.2). Catalysed by isopentenyl-diphosphate Delta-isomerase: CP31_08090.

Shikimate pathway, phosphoenolpyruvate + erythrose-4P => chorismate (module M00022, complete in this genome):
Step 1: Phosphoenolpyruvate + D-Erythrose 4-phosphate <=> 2-Dehydro-3-deoxy-D-arabino-heptonate 7-phosphate. Phosphoenolpyruvate + D-Erythrose 4-phosphate + H2O <=> 2-Dehydro-3-deoxy-D-arabino-heptonate 7-phosphate + Orthophosphate (R01826, EC 2.5.1.54). Catalysed by 3-deoxy-7-phosphoheptulonate synthase: CP31_07515.
Step 2: 2-Dehydro-3-deoxy-D-arabino-heptonate 7-phosphate <=> 3-Dehydroquinate. 2-Dehydro-3-deoxy-D-arabino-heptonate 7-phosphate <=> 3-Dehydroquinate + Orthophosphate (R03083, EC 4.2.3.4). Catalysed by 3-dehydroquinate synthase: CP31_06135.
Step 3: 3-Dehydroquinate <=> 3-Dehydroshikimate. 3-Dehydroquinate <=> 3-Dehydroshikimate + H2O (R03084, EC 4.2.1.10). Catalysed by 3-dehydroquinate dehydratase II: aroQ (CP31_06130).
Step 4: 3-Dehydroshikimate <=> Shikimate. Reaction R02413. No gene is listed for this step.
Step 5: Shikimate <=> Shikimate 3-phosphate. ATP + Shikimate <=> ADP + Shikimate 3-phosphate (R02412, EC 2.7.1.71). Catalysed by shikimate kinase: CP31_06140.
Step 6: Shikimate 3-phosphate <=> 5-O-(1-Carboxyvinyl)-3-phosphoshikimate. Phosphoenolpyruvate + Shikimate 3-phosphate <=> Orthophosphate + 5-O-(1-Carboxyvinyl)-3-phosphoshikimate (R03460, EC 2.5.1.19). Catalysed by 3-phosphoshikimate 1-carboxyvinyltransferase: aroA (CP31_03015).
Step 7: 5-O-(1-Carboxyvinyl)-3-phosphoshikimate <=> Chorismate. 5-O-(1-Carboxyvinyl)-3-phosphoshikimate <=> Chorismate + Orthophosphate (R01714, EC 4.2.3.5). Catalysed by chorismate synthase: aroC (CP31_06145).

Tryptophan biosynthesis, chorismate => tryptophan (module M00023, complete in this genome):
Step 1: Chorismate <=> Anthranilate. Chorismate + Ammonia <=> Anthranilate + Pyruvate + H2O (R00985, EC 4.1.3.27). Catalysed by anthranilate synthase component I: CP31_10940; anthranilate synthase component II: CP31_10945. Alternatively: Chorismate + L-Glutamine <=> Anthranilate + Pyruvate + L-Glutamate (R00986, EC 4.1.3.27). Catalysed by anthranilate synthase component I: CP31_10940; anthranilate synthase component II: CP31_10945.
Step 2: Anthranilate <=> N-(5-Phospho-D-ribosyl)anthranilate. N-(5-Phospho-D-ribosyl)anthranilate + Diphosphate <=> Anthranilate + 5-Phospho-alpha-D-ribose 1-diphosphate (R01073, EC 2.4.2.18). Catalysed by anthranilate phosphoribosyltransferase: trpD (CP31_10950).
Step 3: N-(5-Phospho-D-ribosyl)anthranilate <=> 1-(2-Carboxyphenylamino)-1-deoxy-D-ribulose 5-phosphate (R03509, EC 5.3.1.24). Catalysed by indole-3-glycerol phosphate synthase / phosphoribosylanthranilate isomerase: trpCF (CP31_10955); phosphoribosyl isomerase A: priA.
Step 4: 1-(2-Carboxyphenylamino)-1-deoxy-D-ribulose 5-phosphate <=> Indoleglycerol phosphate. 1-(2-Carboxyphenylamino)-1-deoxy-D-ribulose 5-phosphate <=> Indoleglycerol phosphate + CO2 + H2O (R03508, EC 4.1.1.48). Catalysed by indole-3-glycerol phosphate synthase: trpC (CP31_07210); indole-3-glycerol phosphate synthase / phosphoribosylanthranilate isomerase: trpCF.
Step 5: Indoleglycerol phosphate <=> L-Tryptophan. L-Serine + Indoleglycerol phosphate <=> L-Tryptophan + D-Glyceraldehyde 3-phosphate + H2O (R02722, EC 4.2.1.20). Catalysed by tryptophan synthase alpha chain: trpA (CP31_10965); tryptophan synthase beta chain: trpB (CP31_10960).

Threonine biosynthesis, aspartate => homoserine => threonine (module M00018, complete in this genome):
Step 1: L-Aspartate <=> 4-Phospho-L-aspartate. ATP + L-Aspartate <=> ADP + 4-Phospho-L-aspartate (R00480, EC 2.7.2.4). Catalysed by aspartate kinase: CP31_01180.
Step 2: 4-Phospho-L-aspartate <=> L-Aspartate 4-semialdehyde. L-Aspartate 4-semialdehyde + Orthophosphate + NADP+ <=> 4-Phospho-L-aspartate + NADPH + H+ (R02291, EC 1.2.1.11). Catalysed by aspartate-semialdehyde dehydrogenase: CP31_01190.
Step 3: L-Aspartate 4-semialdehyde <=> L-Homoserine. L-Homoserine + NAD+ <=> L-Aspartate 4-semialdehyde + NADH + H+ (R01773, EC 1.1.1.3). Catalysed by homoserine dehydrogenase: CP31_04560. Alternatively: L-Homoserine + NADP+ <=> L-Aspartate 4-semialdehyde + NADPH + H+ (R01775, EC 1.1.1.3). Catalysed by homoserine dehydrogenase: CP31_04560.
Step 4: L-Homoserine <=> O-Phospho-L-homoserine. ATP + L-Homoserine <=> ADP + O-Phospho-L-homoserine (R01771, EC 2.7.1.39). Catalysed by homoserine kinase: CP31_04565.
Step 5: O-Phospho-L-homoserine <=> L-Threonine. O-Phospho-L-homoserine + H2O <=> L-Threonine + Orthophosphate (R01466, EC 4.2.3.1). Catalysed by threonine synthase: CP31_07765.

Leucine biosynthesis, 2-oxoisovalerate => 2-oxoisocaproate (module M00432, complete in this genome):
Step 1: 3-Methyl-2-oxobutanoic acid + Acetyl-CoA <=> alpha-Isopropylmalate. alpha-Isopropylmalate + CoA <=> Acetyl-CoA + 3-Methyl-2-oxobutanoic acid + H2O (R01213, EC 2.3.3.13). Catalysed by 2-isopropylmalate synthase: leuA (CP31_01130).
Step 2: alpha-Isopropylmalate <=> (2R,3S)-3-Isopropylmalate. alpha-Isopropylmalate <=> 2-Isopropylmaleate + H2O (R03968, EC 4.2.1.33). Catalysed by 3-isopropylmalate/(R)-2-methylmalate dehydratase large subunit: leuC (CP31_04950); 3-isopropylmalate/(R)-2-methylmalate dehydratase small subunit: leuD (CP31_04955). Then: (2R,3S)-3-Isopropylmalate <=> 2-Isopropylmaleate + H2O (R04001, EC 4.2.1.33). Catalysed by 3-isopropylmalate/(R)-2-methylmalate dehydratase large subunit: leuC; 3-isopropylmalate/(R)-2-methylmalate dehydratase small subunit: leuD.
Step 3: (2R,3S)-3-Isopropylmalate => 4-Methyl-2-oxopentanoate. (2R,3S)-3-Isopropylmalate + NAD+ <=> (2S)-2-Isopropyl-3-oxosuccinate + NADH + H+ (R04426, EC 1.1.1.85). Catalysed by 3-isopropylmalate dehydrogenase: CP31_04875. Then: 4-Methyl-2-oxopentanoate + CO2 <=> (2S)-2-Isopropyl-3-oxosuccinate (R01652). Non-enzymatic.

dTDP-L-Rha biosynthesis, Glc-1P => dTDP-L-Rha (module M00793, complete in this genome):
Step 1: D-Glucose 1-phosphate <=> dTDP-glucose. dTTP + D-Glucose 1-phosphate <=> Diphosphate + dTDP-glucose (R02328, EC 2.7.7.24). Catalysed by glucose-1-phosphate thymidylyltransferase: rfbA (CP31_01475).
Step 2: dTDP-glucose <=> dTDP-4-oxo-6-deoxy-D-glucose. dTDP-glucose <=> dTDP-4-oxo-6-deoxy-D-glucose + H2O (R06513, EC 4.2.1.46). Catalysed by dTDP-glucose 4,6-dehydratase: rfbB (CP31_01485).
Step 3: dTDP-4-oxo-6-deoxy-D-glucose <=> dTDP-4-dehydro-beta-L-rhamnose (R06514, EC 5.1.3.13). Catalysed by dTDP-4-dehydrorhamnose 3,5-epimerase/reductase: rfbD (CP31_01480).
Step 4: dTDP-4-dehydro-beta-L-rhamnose <=> dTDP-L-rhamnose. dTDP-L-rhamnose + NADP+ <=> dTDP-4-dehydro-beta-L-rhamnose + NADPH + H+ (R02777, EC 1.1.1.133). Catalysed by dTDP-4-dehydrorhamnose 3,5-epimerase/reductase: rfbD.

C10-C20 isoprenoid biosynthesis, bacteria (module M00364, complete in this genome):
Step 1: Dimethylallyl diphosphate + Isopentenyl diphosphate <=> Geranyl diphosphate. Dimethylallyl diphosphate + Isopentenyl diphosphate <=> Diphosphate + Geranyl diphosphate (R01658, EC 2.5.1.1). Catalysed by geranylgeranyl diphosphate synthase, type I: CP31_07495.
Step 2: Geranyl diphosphate + Isopentenyl diphosphate <=> trans,trans-Farnesyl diphosphate. Geranyl diphosphate + Isopentenyl diphosphate <=> Diphosphate + trans,trans-Farnesyl diphosphate (R02003, EC 2.5.1.10). Catalysed by geranylgeranyl diphosphate synthase, type I: CP31_07495.
Step 3: trans,trans-Farnesyl diphosphate + Isopentenyl diphosphate <=> Geranylgeranyl diphosphate. trans,trans-Farnesyl diphosphate + Isopentenyl diphosphate <=> Diphosphate + Geranylgeranyl diphosphate (R02061, EC 2.5.1.29). Catalysed by geranylgeranyl diphosphate synthase, type I: CP31_07495.

Cysteine biosynthesis, serine => cysteine (module M00021, complete in this genome):
Step 1: L-Serine <=> O-Acetyl-L-serine. L-Serine + Acetyl-CoA <=> O-Acetyl-L-serine + CoA (R00586, EC 2.3.1.30). Catalysed by serine O-acetyltransferase: cysE (CP31_09005).
Step 2: O-Acetyl-L-serine + Hydrogen sulfide <=> L-Cysteine. O-Acetyl-L-serine + Hydrogen sulfide <=> L-Cysteine + Acetate (R00897, EC 2.5.1.47). Catalysed by cysteine synthase: cysK (CP31_09000).

Heme biosynthesis, plants and bacteria, glutamate => heme (module M00121, partly present):
Step 1: L-Glutamate <=> L-Glutamyl-tRNA(Glu). tRNA(Glu) + L-Glutamate + ATP <=> L-Glutamyl-tRNA(Glu) + Diphosphate + AMP (R05578, EC 6.1.1.17). Catalysed by glutamyl-tRNA synthetase: CP31_01020, CP31_04905.
Step 2: L-Glutamyl-tRNA(Glu) <=> (S)-4-Amino-5-oxopentanoate. L-Glutamyl-tRNA(Glu) + NADPH + H+ <=> (S)-4-Amino-5-oxopentanoate + tRNA(Glu) + NADP+ (R04109, EC 1.2.1.70). Catalysed by glutamyl-tRNA reductase: CP31_01670.
Step 3: (S)-4-Amino-5-oxopentanoate <=> 5-Aminolevulinate. 5-Aminolevulinate <=> (S)-4-Amino-5-oxopentanoate (R02272, EC 5.4.3.8). Catalysed by glutamate-1-semialdehyde 2,1-aminomutase: hemL (CP31_01715).
Step 4: 5-Aminolevulinate <=> Porphobilinogen. 2 5-Aminolevulinate <=> Porphobilinogen + 2 H2O (R00036, EC 4.2.1.24). Catalysed by porphobilinogen synthase: hemB (CP31_01685).
Step 5: Porphobilinogen <=> Hydroxymethylbilane. 4 Porphobilinogen + H2O <=> Hydroxymethylbilane + 4 Ammonia (R00084, EC 2.5.1.61). Catalysed by hydroxymethylbilane synthase: hemC (CP31_01675).
Step 6: Hydroxymethylbilane <=> Uroporphyrinogen III. Hydroxymethylbilane <=> Uroporphyrinogen III + H2O (R03165, EC 4.2.1.75). Catalysed by uroporphyrinogen III methyltransferase / synthase: CP31_01680.
Step 7: Uroporphyrinogen III <=> Coproporphyrinogen III. Uroporphyrinogen III <=> Coproporphyrinogen III + 4 CO2 (R03197, EC 4.1.1.37). Catalysed by uroporphyrinogen decarboxylase: hemE (CP31_01700).
Step 8: Coproporphyrinogen III <=> Protoporphyrinogen IX. Reaction R03220 or R06895. No gene is listed for this step.
Step 9: Protoporphyrinogen IX <=> Protoporphyrin. Protoporphyrinogen IX + 3 Oxygen <=> Protoporphyrin + 3 Hydrogen peroxide (R03222, EC 1.3.3.4). Catalysed by protoporphyrinogen/coproporphyrinogen III oxidase: CP31_01705.
Step 10: Protoporphyrin <=> Heme. Protoporphyrin + Fe2+ <=> Heme + 2 H+ (R00310, EC 4.98.1.1). Catalysed by protoporphyrin/coproporphyrin ferrochelatase: CP31_05800.

Riboflavin biosynthesis, plants and bacteria, GTP => riboflavin/FMN/FAD (module M00125, partly present):
Step 1: GTP <=> 2,5-Diamino-6-(5-phospho-D-ribosylamino)pyrimidin-4(3H)-one. GTP + 4 H2O <=> Formate + 2,5-Diamino-6-(5-phospho-D-ribosylamino)pyrimidin-4(3H)-one + 2 Orthophosphate (R00425, EC 3.5.4.25). Catalysed by 3,4-dihydroxy 2-butanone 4-phosphate synthase / GTP cyclohydrolase II: CP31_06000.
Step 2: 2,5-Diamino-6-(5-phospho-D-ribosylamino)pyrimidin-4(3H)-one <=> 5-Amino-6-(5'-phosphoribosylamino)uracil. 2,5-Diamino-6-(5-phospho-D-ribosylamino)pyrimidin-4(3H)-one + H2O <=> 5-Amino-6-(5'-phosphoribosylamino)uracil + Ammonia (R03459, EC 3.5.4.26). Catalysed by diaminohydroxyphosphoribosylaminopyrimidine deaminase / 5-amino-6-(5-phosphoribosylamino)uracil reductase: ribD (CP31_06010).
Step 3: 5-Amino-6-(5'-phosphoribosylamino)uracil <=> 5-Amino-6-(5'-phospho-D-ribitylamino)uracil. 5-Amino-6-(5'-phospho-D-ribitylamino)uracil + NADP+ <=> 5-Amino-6-(5'-phosphoribosylamino)uracil + NADPH + H+ (R03458, EC 1.1.1.193). Catalysed by diaminohydroxyphosphoribosylaminopyrimidine deaminase / 5-amino-6-(5-phosphoribosylamino)uracil reductase: ribD.
Step 4: 5-Amino-6-(5'-phospho-D-ribitylamino)uracil <=> 5-Amino-6-(1-D-ribitylamino)uracil. Reaction R07280. No gene is listed for this step.
Step 5: New starting compound: D-Ribulose 5-phosphate <=> L-3,4-Dihydroxybutan-2-one 4-phosphate. D-Ribulose 5-phosphate <=> L-3,4-Dihydroxybutan-2-one 4-phosphate + Formate (R07281, EC 4.1.99.12). Catalysed by 3,4-dihydroxy 2-butanone 4-phosphate synthase / GTP cyclohydrolase II: CP31_06000.
Step 6: 5-Amino-6-(1-D-ribitylamino)uracil + L-3,4-Dihydroxybutan-2-one 4-phosphate <=> 6,7-Dimethyl-8-(D-ribityl)lumazine. 5-Amino-6-(1-D-ribitylamino)uracil + L-3,4-Dihydroxybutan-2-one 4-phosphate <=> 6,7-Dimethyl-8-(D-ribityl)lumazine + 2 H2O + Orthophosphate (R04457, EC 2.5.1.78). Catalysed by 6,7-dimethyl-8-ribityllumazine synthase: CP31_05995.
Step 7: 6,7-Dimethyl-8-(D-ribityl)lumazine <=> Riboflavin. 2 6,7-Dimethyl-8-(D-ribityl)lumazine <=> Riboflavin + 5-Amino-6-(1-D-ribitylamino)uracil (R00066, EC 2.5.1.9). Catalysed by riboflavin synthase: CP31_06005.
Step 8: Riboflavin <=> FMN. ATP + Riboflavin <=> ADP + FMN (R00549, EC 2.7.1.26). Catalysed by riboflavin kinase / FMN adenylyltransferase: CP31_06810.
Step 9: FMN <=> FAD. ATP + FMN <=> Diphosphate + FAD (R00161, EC 2.7.7.2). Catalysed by riboflavin kinase / FMN adenylyltransferase: CP31_06810.

Menaquinone biosynthesis, chorismate (+ polyprenyl-PP) => menaquinol (module M00116, partly present):
Step 1: Chorismate <=> Isochorismate (R01717, EC 5.4.4.2). Catalysed by isochorismate synthase: CP31_04900.
Step 2: Isochorismate <=> 2-Succinyl-5-enolpyruvyl-6-hydroxy-3-cyclohexene-1-carboxylate. Isochorismate + 2-Oxoglutarate <=> 2-Succinyl-5-enolpyruvyl-6-hydroxy-3-cyclohexene-1-carboxylate + CO2 (R08165, EC 2.2.1.9). Catalysed by 2-succinyl-5-enolpyruvyl-6-hydroxy-3-cyclohexene-1-carboxylate synthase: CP31_01800.
Step 3: 2-Succinyl-5-enolpyruvyl-6-hydroxy-3-cyclohexene-1-carboxylate <=> (1R,6R)-6-Hydroxy-2-succinylcyclohexa-2,4-diene-1-carboxylate. Reaction R08166. No gene is listed for this step.
Step 4: (1R,6R)-6-Hydroxy-2-succinylcyclohexa-2,4-diene-1-carboxylate <=> 2-Succinylbenzoate. 2-Succinylbenzoate + H2O <=> (1R,6R)-6-Hydroxy-2-succinylcyclohexa-2,4-diene-1-carboxylate (R04031, EC 4.2.1.113). Catalysed by o-succinylbenzoate synthase: CP31_01795.
Step 5: 2-Succinylbenzoate <=> 2-Succinylbenzoyl-CoA. ATP + 2-Succinylbenzoate + CoA <=> AMP + Diphosphate + 2-Succinylbenzoyl-CoA (R04030, EC 6.2.1.26). Catalysed by o-succinylbenzoate---CoA ligase: CP31_01780.
Step 6: 2-Succinylbenzoyl-CoA <=> 1,4-Dihydroxy-2-naphthoyl-CoA. 2-Succinylbenzoyl-CoA <=> 1,4-Dihydroxy-2-naphthoyl-CoA + H2O (R07263, EC 4.1.3.36). Catalysed by naphthoate synthase: CP31_01785.
Step 7: 1,4-Dihydroxy-2-naphthoyl-CoA <=> 1,4-Dihydroxy-2-naphthoate. 1,4-Dihydroxy-2-naphthoyl-CoA + H2O <=> 1,4-Dihydroxy-2-naphthoate + CoA (R07262, EC 3.1.2.28). Catalysed by 1,4-dihydroxy-2-naphthoyl-CoA hydrolase: CP31_05460.
Step 8: 1,4-Dihydroxy-2-naphthoate + all-trans-Polyprenyl diphosphate <=> Demethylmenaquinol. all-trans-Polyprenyl diphosphate + 1,4-Dihydroxy-2-naphthoate <=> Demethylmenaquinol + Diphosphate + CO2 (R10757, EC 2.5.1.74). Catalysed by 1,4-dihydroxy-2-naphthoate polyprenyltransferase: CP31_01775.
Step 9: Demethylmenaquinol <=> Menaquinol. Demethylmenaquinol + S-Adenosyl-L-methionine <=> Menaquinol + S-Adenosyl-L-homocysteine (R09736, EC 2.1.1.163). Catalysed by demethylmenaquinone methyltransferase / 2-methoxy-6-polyprenyl-1,4-benzoquinol methylase: CP31_01815.

Lysine biosynthesis, DAP aminotransferase pathway, aspartate => lysine (module M00527, partly present):
Step 1: L-Aspartate <=> 4-Phospho-L-aspartate. Reaction R00480 (CP31_01180), as in step 1 of module M00018.
Step 2: 4-Phospho-L-aspartate <=> L-Aspartate 4-semialdehyde. Reaction R02291 (CP31_01190), as in step 2 of module M00018.
Step 3: L-Aspartate 4-semialdehyde <=> (2S,4S)-4-Hydroxy-2,3,4,5-tetrahydrodipicolinate. L-Aspartate 4-semialdehyde + Pyruvate <=> (2S,4S)-4-Hydroxy-2,3,4,5-tetrahydrodipicolinate + H2O (R10147, EC 4.3.3.7). Catalysed by 4-hydroxy-tetrahydrodipicolinate synthase: dapA (CP31_06780), CP31_08550, CP31_10865.
Step 4: (2S,4S)-4-Hydroxy-2,3,4,5-tetrahydrodipicolinate <=> 2,3,4,5-Tetrahydrodipicolinate. 2,3,4,5-Tetrahydrodipicolinate + NAD+ + H2O <=> (2S,4S)-4-Hydroxy-2,3,4,5-tetrahydrodipicolinate + NADH + H+ (R04198, EC 1.17.1.8). Catalysed by 4-hydroxy-tetrahydrodipicolinate reductase: CP31_06790. Alternatively: 2,3,4,5-Tetrahydrodipicolinate + NADP+ + H2O <=> (2S,4S)-4-Hydroxy-2,3,4,5-tetrahydrodipicolinate + NADPH + H+ (R04199, EC 1.17.1.8). Catalysed by 4-hydroxy-tetrahydrodipicolinate reductase: CP31_06790.
Step 5: 2,3,4,5-Tetrahydrodipicolinate <=> LL-2,6-Diaminoheptanedioate. Reaction R07613. No gene is listed for this step.
Step 6: LL-2,6-Diaminoheptanedioate <=> meso-2,6-Diaminoheptanedioate (R02735, EC 5.1.1.7). Catalysed by diaminopimelate epimerase: CP31_06670.
Step 7: meso-2,6-Diaminoheptanedioate <=> L-Lysine. meso-2,6-Diaminoheptanedioate <=> L-Lysine + CO2 (R00451, EC 4.1.1.20). Catalysed by diaminopimelate decarboxylase: CP31_03475, lysA (CP31_04555).

Ornithine-ammonia cycle (module M00978, partly present):
Step 1: Ammonia <=> L-Glutamine. ATP + L-Glutamate + Ammonia <=> ADP + Orthophosphate + L-Glutamine (R00253, EC 6.3.1.2). Catalysed by glutamine synthetase: glnA (CP31_07675), CP31_07790.
Step 2: L-Glutamine <=> Carbamoyl phosphate. 2 ATP + L-Glutamine + HCO3- + H2O <=> 2 ADP + Orthophosphate + L-Glutamate + Carbamoyl phosphate (R00575, EC 6.3.5.5). Catalysed by carbamoyl-phosphate synthase large subunit: carB (CP31_06075); carbamoyl-phosphate synthase small subunit: carA (CP31_06080).
Step 3: Carbamoyl phosphate <=> L-Citrulline. Carbamoyl phosphate + L-Ornithine <=> Orthophosphate + L-Citrulline (R01398, EC 2.1.3.3). Catalysed by ornithine carbamoyltransferase: argF (CP31_05190).
Step 4: L-Citrulline <=> N-(L-Arginino)succinate. ATP + L-Citrulline + L-Aspartate <=> AMP + Diphosphate + N-(L-Arginino)succinate (R01954, EC 6.3.4.5). Catalysed by argininosuccinate synthase: CP31_05200.
Step 5: N-(L-Arginino)succinate <=> L-Arginine. N-(L-Arginino)succinate <=> Fumarate + L-Arginine (R01086, EC 4.3.2.1). Catalysed by argininosuccinate lyase: argH (CP31_05205).
Step 6: L-Arginine <=> CO2 + Ammonia. Reaction R13308. No gene is listed for this step.

Glyoxylate cycle (module M00012, partly present):
Step 1: Acetyl-CoA + Oxaloacetate <=> Citrate. Citrate + CoA <=> Acetyl-CoA + H2O + Oxaloacetate (R00351, EC 2.3.3.1). Catalysed by citrate synthase: CP31_03400.
Step 2: Citrate <=> cis-Aconitate. Citrate <=> cis-Aconitate + H2O (R01325, EC 4.2.1.3). Catalysed by aconitate hydratase: acnA (CP31_05815).
Step 3: cis-Aconitate <=> Isocitrate. Isocitrate <=> cis-Aconitate + H2O (R01900, EC 4.2.1.3). Catalysed by aconitate hydratase: acnA.
Step 4: Isocitrate <=> Glyoxylate. Reaction R00479. No gene is listed for this step.
Step 5: Acetyl-CoA + Glyoxylate => (S)-Malate. Reaction R00472 or R00473 then R10612. No gene is listed for this step.
Step 6: (S)-Malate <=> Oxaloacetate. (S)-Malate + NAD+ <=> Oxaloacetate + NADH + H+ (R00342, EC 1.1.1.37). Catalysed by malate dehydrogenase: CP31_08345.

Phenylalanine biosynthesis, chorismate => phenylpyruvate => phenylalanine (module M00024, partly present):
Step 1: Chorismate <=> Prephenate (R01715, EC 5.4.99.5). Catalysed by chorismate mutase: CP31_03580.
Step 2: Prephenate <=> Phenylpyruvate. Prephenate <=> Phenylpyruvate + H2O + CO2 (R01373, EC 4.2.1.51). Catalysed by prephenate dehydratase: pheA (CP31_10435).
Step 3: Phenylpyruvate <=> L-Phenylalanine. L-Phenylalanine + 2-Oxoglutarate <=> Phenylpyruvate + L-Glutamate (R00694, EC 2.6.1.9). Catalysed by histidinol-phosphate aminotransferase: hisC, CP31_07260, CP31_07840.

Pantothenate biosynthesis, valine/L-aspartate => pantothenate (module M00119, partly present):
Step 1: L-Valine <=> 3-Methyl-2-oxobutanoic acid. Reaction R01214 (CP31_07615), as in step 5 of module M00019.
Step 2: 3-Methyl-2-oxobutanoic acid <=> 2-Dehydropantoate. Reaction R01226. No gene is listed for this step.
Step 3: 2-Dehydropantoate <=> (R)-Pantoate. (R)-Pantoate + NADP+ <=> 2-Dehydropantoate + NADPH + H+ (R02472, EC 1.1.1.169). Catalysed by 2-dehydropantoate 2-reductase: CP31_04155.
Step 4: New starting compound: L-Aspartate <=> beta-Alanine. Reaction R00489. No gene is listed for this step.
Step 5: (R)-Pantoate + beta-Alanine <=> Pantothenate. ATP + (R)-Pantoate + beta-Alanine <=> AMP + Diphosphate + Pantothenate (R02473, EC 6.3.2.1). Catalysed by pantoate--beta-alanine ligase: CP31_09460.

Trehalose biosynthesis, D-glucose-1P => trehalose (module M00565, partly present):
Step 1: D-Glucose 1-phosphate <=> ADP-glucose. ATP + D-Glucose 1-phosphate <=> Diphosphate + ADP-glucose (R00948, EC 2.7.7.27). Catalysed by glucose-1-phosphate adenylyltransferase: glgC (CP31_04335).
Step 2: ADP-glucose <=> Amylose. Reaction R02421. No gene is listed for this step.
Step 3: Amylose <=> Starch (R02110, EC 2.4.1.18). Catalysed by 1,4-alpha-glucan branching enzyme: glgB (CP31_04680).
Step 4: Starch <=> Maltodextrin. Starch + n H2O <=> (n+1) Maltodextrin (R11261, EC 3.2.1.68). Catalysed by isoamylase: glgX (CP31_07290).
Step 5: Maltodextrin <=> 1-alpha-D-[(1->4)-alpha-D-Glucosyl](n-1)-alpha-D-glucopyranoside. Reaction R01824. No gene is listed for this step.
Step 6: 1-alpha-D-[(1->4)-alpha-D-Glucosyl](n-1)-alpha-D-glucopyranoside <=> alpha,alpha-Trehalose. Reaction R11256. No gene is listed for this step.

Further reactions:
* Geranylgeranyl diphosphate <=> Prephytoene diphosphate. 2 Geranylgeranyl diphosphate <=> Diphosphate + Prephytoene diphosphate (R02065, EC 2.5.1.32). Catalysed by 15-cis-phytoene synthase: CP31_10925.
* Prephytoene diphosphate <=> 15-cis-Phytoene. Prephytoene diphosphate <=> Diphosphate + 15-cis-Phytoene (R04218, EC 2.5.1.32). Catalysed by 15-cis-phytoene synthase: CP31_10925.
* 2-Phosphoglycolate <=> Glycolate. 2-Phosphoglycolate + H2O <=> Glycolate + Orthophosphate (R01334, EC 3.1.3.18). Catalysed by phosphoglycolate phosphatase: CP31_07845.
* Hydrogen peroxide <=> Oxygen. 2 Hydrogen peroxide <=> Oxygen + 2 H2O (R00009, EC 1.11.1.6). Catalysed by catalase: CP31_01200.
* Glycine <=> L-Serine. 5,10-Methylenetetrahydrofolate + Glycine + H2O <=> Tetrahydrofolate + L-Serine (R00945, EC 2.1.2.1). Catalysed by glycine hydroxymethyltransferase: CP31_04025.
* Glycine <=> Ammonia. Glycine + Tetrahydrofolate + NAD+ <=> 5,10-Methylenetetrahydrofolate + Ammonia + CO2 + NADH + H+ (R01221, EC 1.4.1.27). Catalysed by glycine cleavage system P protein (glycine dehydrogenase): gcvP (CP31_07635); dihydrolipoyl dehydrogenase: lpdA (CP31_01510); glycine cleavage system T protein (aminomethyltransferase): gcvT (CP31_07640); glycine cleavage system H protein: gcvH (CP31_07645).
* 2-Methoxy-6-all-trans-polyprenyl-1,4-benzoquinol <=> 5-Methoxy-2-methyl-3-(all-trans-polyprenyl)benzene-1,4-diol. S-Adenosyl-L-methionine + 2-Methoxy-6-all-trans-polyprenyl-1,4-benzoquinol <=> S-Adenosyl-L-homocysteine + 5-Methoxy-2-methyl-3-(all-trans-polyprenyl)benzene-1,4-diol (R09737, EC 2.1.1.201). Catalysed by demethylmenaquinone methyltransferase / 2-methoxy-6-polyprenyl-1,4-benzoquinol methylase: CP31_01815.
* D-Fructose 6-phosphate <=> D-Mannose 6-phosphate. D-Mannose 6-phosphate <=> D-Fructose 6-phosphate (R00772, EC 5.3.1.8). Catalysed by mannose-6-phosphate isomerase: manA (CP31_02930).
* D-Mannose 6-phosphate <=> D-Mannose 1-phosphate (R01818, EC 5.4.2.8). Catalysed by phosphomannomutase: CP31_01155, CP31_02750, CP31_02920.
* D-Mannose 1-phosphate <=> GDP-mannose. GTP + D-Mannose 1-phosphate <=> Diphosphate + GDP-mannose (R00885, EC 2.7.7.13). Catalysed by mannose-1-phosphate guanylyltransferase: CP31_02895.
* Uroporphyrinogen III <=> Precorrin 2. 2 S-Adenosyl-L-methionine + Uroporphyrinogen III <=> 2 S-Adenosyl-L-homocysteine + Precorrin 2 (R03194, EC 2.1.1.107). Catalysed by uroporphyrin-III C-methyltransferase: cobA (CP31_06880); uroporphyrinogen III methyltransferase / synthase: CP31_01680.
* Anthraniloyl-CoA <=> 2-Methylquinolin-4-ol. Anthraniloyl-CoA + 2 Malonyl-CoA <=> 2-Methylquinolin-4-ol + 3 CO2 + 3 CoA (R12049, EC 2.3.1.-). Catalysed by acyl carrier protein: CP31_07885.
* Indoleglycerol phosphate <=> Indole. Indoleglycerol phosphate <=> Indole + D-Glyceraldehyde 3-phosphate (R02340, EC 4.2.1.20). Catalysed by tryptophan synthase alpha chain: trpA; tryptophan synthase beta chain: trpB.
* L-Methionine <=> S-Adenosyl-L-methionine. Orthophosphate + Diphosphate + S-Adenosyl-L-methionine <=> ATP + L-Methionine + H2O (R00177, EC 2.5.1.6). Catalysed by S-adenosylmethionine synthetase: CP31_06040.
* Fe-coproporphyrin III <=> Heme. Fe-coproporphyrin III + 2 S-Adenosyl-L-methionine <=> Heme + 2 CO2 + 2 5'-Deoxyadenosine + 2 L-Methionine (R12002, EC 1.3.98.6). Catalysed by AdoMet-dependent heme synthase: CP31_05100.
* Fe-coproporphyrin III <=> Heme. Fe-coproporphyrin III + 2 Hydrogen peroxide <=> Heme + 2 CO2 + 4 H2O (R11522, EC 1.3.98.5). Catalysed by hydrogen peroxide-dependent heme synthase: CP31_06435.
